One subsystem of Lactobacillus reuteri strain KLR3006 (Tjmoutinho/Lactobacillus), a genome-scale metabolic model of Limosilactobacillus reuteri: 18 reactions and 13 genes.
The model file names no subsystems; reactions are grouped by the subsystem or pathway that their identifiers have in BiGG, VMH, KEGG or MetaCyc, so a group may be only a fragment of its pathway.

1. ATP:L-glutamate 5-phosphotransferase, EC 2.7.2.11
   ATP + L-Glutamate ⇌ ADP + L-Glutamyl 5-phosphate  (cytosol)
   Genes: 1598_._307_._peg_._2471

2. L-glutamate-5-semialdehyde:NADP+ 5-oxidoreductase (phosphorylating), EC 1.2.1.41
   NADPH + H+ + L-Glutamyl 5-phosphate → NADP + Phosphate + L-Glutamate5-semialdehyde  (cytosol)
   Genes: 1598_._307_._peg_._2472

3. L-glutamate 5-semialdehyde dehydratase (spontaneous)
   L-Glutamate5-semialdehyde → H2O + H+ + 1-Pyrroline-5-carboxylate  (cytosol)

4. L-Proline:NADP+ 5-oxidoreductase, EC 1.5.1.2
   NADP + L-Proline ⇌ NADPH + 2 H+ + 1-Pyrroline-5-carboxylate  (cytosol)
   Genes: 1598_._307_._peg_._2473 or 1598_._307_._peg_._678

5. L-Proline:NAD+ 5-oxidoreductase, EC 1.5.1.2
   NAD + L-Proline ⇌ NADH + 2 H+ + 1-Pyrroline-5-carboxylate  (cytosol)
   Genes: 1598_._307_._peg_._2473 or 1598_._307_._peg_._678

6. L-Ornithine:2-oxo-acid aminotransferase, EC 2.6.1.13
   L-Glutamate + L-Glutamate5-semialdehyde → 2-Oxoglutarate + Ornithine  (cytosol)

7. L-ornithine carboxy-lyase (putrescine-forming), EC 4.1.1.17
   Ornithine + H+ → CO2 + Putrescine  (cytosol)
   Genes: 1598_._307_._peg_._2017

8. N2-Acetyl-L-ornithine amidohydrolase, EC 3.5.1.14, 3.5.1.16
   H2O + N-Acetylornithine ⇌ Acetate + Ornithine  (cytosol)
   Genes: 1598_._307_._peg_._773

9. Carbamoyl-phosphate:L-ornithine carbamoyltransferase, EC 2.1.3.3
   Ornithine + Carbamoylphosphate → Phosphate + H+ + Citrulline  (cytosol)
   Genes: 1598_._307_._peg_._1735

10. Creatinine iminohydrolase, EC 3.5.4.1, 3.5.4.21
   H2O + H+ + Creatinine ⇌ NH3 + N-Methylhydantoin  (cytosol)
   Genes: 1598_._307_._peg_._2266

11. 1-Pyrroline-4-hydroxy-2-carboxylate aminohydrolase (decyclizing), EC 3.5.4.22
   NH3 + 2,5-Dioxopentanoate → H2O + H+ + 1-Pyrroline-4-hydroxy-2-carboxylate  (cytosol)
   Genes: 1598_._307_._peg_._2268

12. gamma-glutamyl-gamma aminobutyric acid dehydrogenase, EC 1.2.1.-
   H2O + NADP + gamma-glutamyl-gamma-butyraldehyde → NADPH + 2 H+ + gamma-Glutamyl-GABA  (cytosol)
   Genes: 1598_._307_._peg_._2023

13. L-Arginine iminohydrolase, EC 3.5.3.6
   H2O + L-Arginine → NH3 + Citrulline  (cytosol)
   Genes: 1598_._307_._peg_._1824 or 1598_._307_._peg_._1824

14. 4-Guanidinobutanamide amidohydrolase, EC 3.5.1.4
   H2O + 4-Guanidinobutanamide → NH3 + 4-Guanidinobutanoate  (cytosol)
   Genes: 1598_._307_._peg_._2470

15. 4-Guanidinobutanoate amidinohydrolase, EC 3.5.3.7
   H2O + 4-Guanidinobutanoate ⇌ Urea + GABA  (cytosol)
   Genes: 1598_._307_._peg_._2094

16. 4-aminobutanal:NAD+ 1-oxidoreductase, EC 1.2.1.-, 1.2.1.19, 1.2.1.3
   H2O + NAD + 4-Aminobutanal → NADH + 2 H+ + GABA  (cytosol)
   Genes: 1598_._307_._peg_._2023

17. rxn05126, EC 1.2.1.-
   H2O + NAD + gamma-glutamyl-gamma-butyraldehyde → NADH + 2 H+ + gamma-Glutamyl-GABA  (cytosol)
   Genes: 1598_._307_._peg_._2023

18. N2-succinyl-L-arginine iminohydrolase (decarboxylating), EC 2.6.1.69, 3.5.3.23
   2 H2O + 2 H+ + N2-Succinyl-L-arginine → CO2 + 2 NH3 + N2-Succinyl-L-ornithine  (cytosol)
   Genes: 1598_._307_._peg_._1824

Genes: 1598_._307_._peg_._2471, 1598_._307_._peg_._2266, 1598_._307_._peg_._2017, 1598_._307_._peg_._2268, 1598_._307_._peg_._2023, 1598_._307_._peg_._1824, 1598_._307_._peg_._2470, 1598_._307_._peg_._2094, 1598_._307_._peg_._2473, 1598_._307_._peg_._678, 1598_._307_._peg_._773, 1598_._307_._peg_._2472, 1598_._307_._peg_._1735

Subsystem: Arginine and proline metabolism